1262881.0 (lanl/friendlyNets): genome-scale metabolic model of Eubacterium sp. CAG:161
File 1262881.0.xml in the GitHub repository lanl/friendlyNets.

The model has 858 reactions, 861 metabolites and 525 genes. Metabolites by compartment: cytosol 797, extracellular space 64.
The model file names no subsystems; reactions are grouped by the subsystem or pathway that their identifiers have in BiGG, VMH, KEGG or MetaCyc, so a group may be only a fragment of its pathway.

Subsystems (reactions, genes):
- Reactions with no subsystem: 222, 176
- Transport: 75, 67
- Exchange and demand reactions: 67, 0
- Purine metabolism: 48, 33
- Pyrimidine metabolism: 37, 23
- Fatty acid biosynthesis: 24, 11
- Phenylalanine, tyrosine and tryptophan biosynthesis: 19, 13
- Porphyrin and chlorophyll metabolism: 16, 2
- Glycine, serine and threonine metabolism: 15, 13
- Arginine and proline metabolism: 14, 13
- Cysteine and methionine metabolism: 13, 13
- Pantothenate and CoA biosynthesis: 13, 8
- Alanine, aspartate and glutamate metabolism: 13, 19
- Nicotinate and nicotinamide metabolism: 13, 9
- Lysine biosynthesis: 13, 7
- Terpenoid backbone biosynthesis: 13, 7
- Glycolysis / Gluconeogenesis: 12, 21
- Pentose phosphate pathway: 12, 9
- Ubiquinone and other terpenoid-quinone biosynthesis: 11, 3
- Histidine metabolism: 10, 10
- Valine, leucine and isoleucine biosynthesis: 10, 8
- Folate biosynthesis: 9, 4
- One carbon pool by folate: 9, 8
- Starch and sucrose metabolism: 9, 11
- Galactose metabolism: 9, 11
- Amino sugar and nucleotide sugar metabolism: 9, 8
- biotin biosynthesis I: 9, 3
- Peptidoglycan biosynthesis: 7, 6
- Thiamine metabolism: 7, 6
- Citrate cycle (TCA cycle): 6, 9
- Fatty acid elongation: 6, 1
- Propanoate metabolism: 6, 16
- Streptomycin biosynthesis: 5, 5
- Valine, leucine and isoleucine degradation: 5, 3
- Pyruvate metabolism: 5, 8
- Biotin metabolism: 5, 1
- Vitamin B6 metabolism: 5, 3
- Methane metabolism: 4, 4
- superpathway of chorismate metabolism: 4, 1
- Butanoate metabolism: 4, 5
- Glyoxylate and dicarboxylate metabolism: 3, 7
- Glycerophospholipid metabolism: 3, 1
- Carbon fixation in photosynthetic organisms: 3, 3
- D-Glutamine and D-glutamate metabolism: 3, 3
- ubiquinol-8 biosynthesis (eukaryotic): 3, 0
- Benzoate degradation: 2, 2
- Lysine degradation: 2, 1
- Glycerolipid metabolism: 2, 3
- Taurine and hypotaurine metabolism: 2, 2
- Fructose and mannose metabolism: 2, 2
- Riboflavin metabolism: 2, 1
- Nitrogen metabolism: 2, 1
- Glutathione metabolism: 2, 1
- D-Alanine metabolism: 2, 2
- beta-Alanine metabolism: 2, 2
- long-chain fatty acid activation: 2, 1
- S-adenosyl-L-methionine cycle I: 1, 1
- Pentose and glucuronate interconversions: 1, 1
- (aminomethyl)phosphonate degradation: 1, 2
- Fatty Acid Degradation: 1, 1
- L-lysine biosynthesis I: 1, 1
- Aminoacyl-tRNA biosynthesis: 1, 1
- rubber biosynthesis: 1, 1
- glycerol degradation V: 1, 2
- ATP biosynthesis: 1, 7
- superpathway of methylglyoxal degradation: 1, 1
- ophiobolin F biosynthesis: 1, 1
- Sulfur metabolism: 1, 1
- Caprolactam degradation: 1, 1
- Lipopolysaccharide biosynthesis: 1, 2
- 9-decynoate biosynthesis: 1, 2
- sedoheptulose bisphosphate bypass: 1, 2
- Phenylalanine metabolism: 1, 3
- thiamine diphosphate biosynthesis I (E. coli): 1, 1
- S-methyl-5'-thioadenosine degradation III: 1, 1
- methylerythritol phosphate pathway I: 1, 1
- glycogen degradation I: 1, 1
- Tryptophan metabolism: 1, 0
- L-lysine degradation VII: 1, 0
- poly(ribitol phosphate) wall teichoic acid biosynthesis I (B. subtilis): 1, 0
- enterobacterial common antigen biosynthesis: 1, 0
- trehalose biosynthesis I: 1, 0
- pyridoxal 5'-phosphate biosynthesis II: 1, 0
- mixed acid fermentation: 1, 0

Biomass reaction biomass: 0.00719528 Siroheme + 0.00719528 Calomide + 0.00719528 Mn2+ + 0.0251172 Phosphatidylglycerol dioctadecanoyl + 0.00719528 Heme + 0.0251172 Stearoylcardiolipin (B. subtilis) + 0.00309563 Stearoyllipoteichoic acid (n=24), linked, N-acetyl-D-glucosamine + 0.00309563 tcam + 0.00719528 GSH + 0.00309563 Stearoyllipoteichoic acid (n=24), linked, D-alanine substituted + 0.00719528 Cl- + 0.00719528 2-Demethylmenaquinone 8 + 0.0116907 dGTP + 0.00719528 S-Adenosyl-L-methionine + 0.409331 Glycine + 0.176189 L-Phenylalanine + RNA transcription + Protein biosynthesis + 0.161028 L-Proline + 0.00719528 Tetrahydrofolate + 0.00719528 FAD + 0.0544956 L-Tryptophan + 0.0151845 TTP + 0.0424026 GTP + 0.00309563 glycerol teichoic acid (n=45), linked, unsubstituted + 0.11104 L-Tyrosine + 0.186842 L-Threonine + 0.00309563 Stearoyllipoteichoic acid (n=24), linked, unsubstituted + 0.267561 L-Alanine + 0.00719528 Sulfate + 0.0261242 CTP + 0.00309563 Stearoyllipoteichoic acid (n=24), linked, glucose substituted + 0.261005 L-Glutamine + 0.0251172 phosphatidylethanolamine dioctadecanoyl + 41.2914 ATP + 0.00719528 NADP + 0.056954 L-Cysteine + 0.00719528 Fe2+ + 0.00719528 BIOT + 0.193398 L-Arginine + 0.00719528 Putrescine + 0.34746 L-Leucine + 0.00719528 UDP-N-acetylglucosamine + 0.00719528 CoA + 0.00719528 ACP + 0.00719528 Spermidine + 0.148326 L-Aspartate + 0.00719528 TPP + 0.00309563 glycerol teichoic acid (n=45), linked, D-ala substituted + 0.00719528 Mg + 0.00309563 Bactoprenyl diphosphate + 0.00719528 NAD + DNA replication + 0.261005 L-Glutamate + 0.00309563 Peptidoglycan polymer (n subunits) + 0.0151845 dATP + 0.00719528 FMN + 0.00719528 Ca2+ + 0.00719528 K+ + 0.216753 L-Serine + 0.00719528 Zn2+ + 0.00719528 Menaquinone 8 + 0.307716 L-Valine + 0.148326 L-Asparagine + 41.257 H+ + 0.0819482 L-Histidine + 0.113498 L-Methionine + 0.0116907 dCTP + 0.00719528 Riboflavin + 0.270429 L-Isoleucine + 0.0282247 UTP + 0.00719528 5-Methyltetrahydrofolate + 0.00719528 fe3 + 0.323695 L-Lysine + 0.00719528 10-Formyltetrahydrofolate + 0.00309563 glycerol teichoic acid (n=45), linked, glucose substituted + 0.00719528 Ubiquinone-8 + 0.00719528 Co2+ + 0.00719528 Cu2+ + 0.00719528 Pyridoxal phosphate => 0.00719528 Cobinamide + 0.00719528 apo-ACP + 0.00719528 Dimethylbenzimidazole + Biomass + 41.2498 Phosphate + 41.257 ADP + 0.0123825 Peptidoglycan polymer (n-1 subunits) + 45.354 H2O + 0.184897 PPi